PWY-8140 in an organism or community that the file does not name
Subsystem of B22L (wtscott31/megasphaera-mjr8396c-gem), a genome-scale metabolic model of an organism or community that the file does not name. It holds 5 reactions and 2 genes.

- L-Glutamine <-> D-Glutamine in the cytosol. glutamine racemase (EC 5.1.1.10, 5.1.1.1), encoded by NZ_CP007443_1_513 or NZ_CP007443_1_684.
- L-Serine <-> D-Serine in the cytosol. serine racemase (EC 5.1.1.10, 5.1.1.1), encoded by NZ_CP007443_1_513 or NZ_CP007443_1_684.
- Ornithine <-> D-Ornithine in the cytosol. ornithine racemase (EC 5.1.1.10, 5.1.1.1), encoded by NZ_CP007443_1_513 or NZ_CP007443_1_684.
- L-Cysteine <-> D-Cysteine in the cytosol. 2-Amino-3-mercaptopropionic acid racemase (EC 5.1.1.10, 5.1.1.1), encoded by NZ_CP007443_1_513 or NZ_CP007443_1_684.
- L-Amino acid <-> D-Amino acid in the cytosol. amino-acid racemase (EC 5.1.1.10, 5.1.1.1), encoded by NZ_CP007443_1_513 or NZ_CP007443_1_684.

Genes: NZ_CP007443_1_513, NZ_CP007443_1_684